One subsystem of starting_model (opencobra/cobratoolbox), a genome-scale metabolic model of Homo sapiens: 8 reactions and 6 genes.

- H2O + 2 ATP(4-) + Bicarbonate + L-glutamine -> 2 proton + 2 ADP + hydrogenphosphate + L-glutamate(1-) + Carbamoyl phosphate in the cytosol. Carbamoyl-phosphate synthase (glutamine-hydrolysing) (EC 6.3.5.5), encoded by CAD.
- L-aspartate(1-) + Carbamoyl phosphate <-> proton + hydrogenphosphate + N-Carbamoyl-L-aspartate in the cytosol. ASPCTr, encoded by CAD.
- H2O + (S)-dihydroorotate <-> proton + N-Carbamoyl-L-aspartate in the cytosol. Dihydroorotase (EC 3.5.2.3), encoded by CAD.
- H2O + ATP(4-) + L-glutamine + UTP -> 2 proton + ADP + hydrogenphosphate + L-glutamate(1-) + CTP in the cytosol. CTP synthase (glutamine) (EC 6.3.4.2), encoded by (CTPS2) or (CTPS2).
- ubiquinone-10 [mitochondrion] + (S)-dihydroorotate [cytosol] -> Ubiquinol-10 [mitochondrion] + Orotate [cytosol]. Dihydoorotic acid dehydrogenase (quinone10), encoded by DHODH.
- Diphosphate + Orotidine 5'-phosphate <-> 5-Phospho-alpha-D-ribose 1-diphosphate + Orotate in the cytosol. Orotate phosphoribosyltransferase (EC 2.4.2.10), encoded by UMPS.
- proton + Orotidine 5'-phosphate -> CO2 + UMP in the cytosol. Orotidine-5'-phosphate decarboxylase (EC 4.1.1.23), encoded by UMPS.
- ATP(4-) + Uridine -> proton + ADP + UMP in the cytosol. Uridine kinase  ATPUridine (EC 2.7.1.213, 2.7.1.48), encoded by (UCK2) or (UCK1).

Genes: CAD, CTPS2, DHODH, UMPS, UCK2, UCK1

Subsystem: Pyrimidine Biosynthesis